Cardiolipin Biosynthesis CL(20:5(5Z,8Z,11Z,14Z,17Z)/20:3(11Z,14Z,17Z)/22:5(4Z,7Z,10Z,13Z,16Z)/18:0) (SMP0334107)

Organism: Mus musculus
Category: Metabolite Pathway / Metabolic

Summary:
Cardiolipin (CL) is an important component of the inner mitochondrial membrane where it constitutes about 20% of the total lipid composition. It is essential for the optimal function of numerous enzymes that are involved in mitochondrial energy metabolism (Wikipedia). Cardiolipin biosynthesis occurs mainly in the mitochondria, but there also exists an alternative synthesis route for CDP-diacylglycerol that takes place in the endoplasmic reticulum. This second route may supplement this pathway. All membrane-localized enzymes are coloured dark green in the image. First, dihydroxyacetone phosphate (or glycerone phosphate) from glycolysis is used by the cytosolic enzyme glycerol-3-phosphate dehydrogenase [NAD(+)] to synthesize sn-glycerol 3-phosphate. Second, the mitochondrial outer membrane enzyme glycerol-3-phosphate acyltransferase esterifies an acyl-group to the sn-1 position of sn-glycerol 3-phosphate to form 1-acyl-sn-glycerol 3-phosphate (lysophosphatidic acid or LPA). Third, the enzyme 1-acyl-sn-glycerol-3-phosphate acyltransferase converts LPA into phosphatidic acid (PA or 1,2-diacyl-sn-glycerol 3-phosphate) by esterifying an acyl-group to the sn-2 position of the glycerol backbone. PA is then transferred to the inner mitochondrial membrane to continue cardiolipin synthesis. Fourth, magnesium-dependent phosphatidate cytidylyltransferase catalyzes the conversion of PA into CDP-diacylglycerol. Fifth, CDP-diacylglycerol--glycerol-3-phosphate 3-phosphatidyltransferase synthesizes phosphatidylglycerophosphate (PGP). Sixth, phosphatidylglycerophosphatase and protein-tyrosine phosphatase dephosphorylates PGP to form phosphatidylglycerol (PG). Last, cardiolipin synthase catalyzes the synthesis of cardiolipin by transferring a phosphatidyl group from a second CDP-diacylglycerol to PG. It requires a divalent metal cation cofactor.

References:
PMID 3027100, PMID 3755721, PMID 3015943, PMID 1721057, PMID 16682971, PMID 16141072